Biosynthesis of cofactors - Microbacterium sediminis
KEGG pathway msed01240
Organism: Microbacterium sediminis (Prokaryotes > Bacteria > Actinomycetota > Microbacterium)
The steps and any description are KEGG's general ones. This genome's genes are matched to them by orthology.
Class: Pathway map

## Riboflavin biosynthesis, plants and bacteria, GTP => riboflavin/FMN/FAD (module M00125, complete in this genome)
Step 1: GTP => 2,5-Diamino-6-(5-phospho-D-ribosylamino)pyrimidin-4(3H)-one. GTP + 4 H2O <=> Formate + 2,5-Diamino-6-(5-phospho-D-ribosylamino)pyrimidin-4(3H)-one + 2 Orthophosphate (R00425, EC 3.5.4.25). Catalysed by 3,4-dihydroxy 2-butanone 4-phosphate synthase / GTP cyclohydrolase II: E3O41_03770.
Step 2: 2,5-Diamino-6-(5-phospho-D-ribosylamino)pyrimidin-4(3H)-one => 5-Amino-6-(5'-phosphoribosylamino)uracil. 2,5-Diamino-6-(5-phospho-D-ribosylamino)pyrimidin-4(3H)-one + H2O <=> 5-Amino-6-(5'-phosphoribosylamino)uracil + Ammonia (R03459, EC 3.5.4.26). Catalysed by diaminohydroxyphosphoribosylaminopyrimidine deaminase / 5-amino-6-(5-phosphoribosylamino)uracil reductase: ribD (E3O41_03780).
Step 3: 5-Amino-6-(5'-phosphoribosylamino)uracil => 5-Amino-6-(5'-phospho-D-ribitylamino)uracil. 5-Amino-6-(5'-phospho-D-ribitylamino)uracil + NADP+ <=> 5-Amino-6-(5'-phosphoribosylamino)uracil + NADPH + H+ (R03458, EC 1.1.1.193). Catalysed by diaminohydroxyphosphoribosylaminopyrimidine deaminase / 5-amino-6-(5-phosphoribosylamino)uracil reductase: ribD.
Step 4: 5-Amino-6-(5'-phospho-D-ribitylamino)uracil => 5-Amino-6-(1-D-ribitylamino)uracil. Reaction R07280. No gene is listed for this step.
Step 5: New starting compound: D-Ribulose 5-phosphate => L-3,4-Dihydroxybutan-2-one 4-phosphate. D-Ribulose 5-phosphate <=> L-3,4-Dihydroxybutan-2-one 4-phosphate + Formate (R07281, EC 4.1.99.12). Catalysed by 3,4-dihydroxy 2-butanone 4-phosphate synthase / GTP cyclohydrolase II: E3O41_03770.
Step 6: 5-Amino-6-(1-D-ribitylamino)uracil + L-3,4-Dihydroxybutan-2-one 4-phosphate => 6,7-Dimethyl-8-(D-ribityl)lumazine. 5-Amino-6-(1-D-ribitylamino)uracil + L-3,4-Dihydroxybutan-2-one 4-phosphate <=> 6,7-Dimethyl-8-(D-ribityl)lumazine + 2 H2O + Orthophosphate (R04457, EC 2.5.1.78). Catalysed by 6,7-dimethyl-8-ribityllumazine synthase: E3O41_03765.
Step 7: 6,7-Dimethyl-8-(D-ribityl)lumazine => Riboflavin. 2 6,7-Dimethyl-8-(D-ribityl)lumazine <=> Riboflavin + 5-Amino-6-(1-D-ribitylamino)uracil (R00066, EC 2.5.1.9). Catalysed by riboflavin synthase: E3O41_03775.
Step 8: Riboflavin => FMN. ATP + Riboflavin <=> ADP + FMN (R00549, EC 2.7.1.26). Catalysed by riboflavin kinase / FMN adenylyltransferase: E3O41_04230.
Step 9: FMN => FAD. ATP + FMN <=> Diphosphate + FAD (R00161, EC 2.7.7.2). Catalysed by riboflavin kinase / FMN adenylyltransferase: E3O41_04230.

## Siroheme biosynthesis, glutamyl-tRNA => siroheme (module M00846, complete in this genome)
Step 1: L-Glutamyl-tRNA(Glu) => (S)-4-Amino-5-oxopentanoate. L-Glutamyl-tRNA(Glu) + NADPH + H+ <=> (S)-4-Amino-5-oxopentanoate + tRNA(Glu) + NADP+ (R04109, EC 1.2.1.70). Catalysed by glutamyl-tRNA reductase: E3O41_12615.
Step 2: (S)-4-Amino-5-oxopentanoate => 5-Aminolevulinate. 5-Aminolevulinate <=> (S)-4-Amino-5-oxopentanoate (R02272, EC 5.4.3.8). Catalysed by glutamate-1-semialdehyde 2,1-aminomutase: E3O41_12555.
Step 3: 5-Aminolevulinate => Porphobilinogen. 2 5-Aminolevulinate <=> Porphobilinogen + 2 H2O (R00036, EC 4.2.1.24). Catalysed by porphobilinogen synthase: hemB (E3O41_12570).
Step 4: Porphobilinogen => Hydroxymethylbilane. 4 Porphobilinogen + H2O <=> Hydroxymethylbilane + 4 Ammonia (R00084, EC 2.5.1.61). Catalysed by hydroxymethylbilane synthase: hemC (E3O41_12580).
Step 5: Hydroxymethylbilane => Uroporphyrinogen III. Hydroxymethylbilane <=> Uroporphyrinogen III + H2O (R03165, EC 4.2.1.75). Catalysed by uroporphyrinogen-III synthase: E3O41_07635, E3O41_12575.
Step 6: Uroporphyrinogen III => Precorrin 2. 2 S-Adenosyl-L-methionine + Uroporphyrinogen III <=> 2 S-Adenosyl-L-homocysteine + Precorrin 2 (R03194, EC 2.1.1.107). Catalysed by uroporphyrin-III C-methyltransferase / precorrin-2 dehydrogenase / sirohydrochlorin ferrochelatase: cobA (E3O41_07630).
Step 7: Precorrin 2 => Sirohydrochlorin. Precorrin 2 + NAD+ <=> Sirohydrochlorin + NADH + H+ (R03947, EC 1.3.1.76). Catalysed by uroporphyrin-III C-methyltransferase / precorrin-2 dehydrogenase / sirohydrochlorin ferrochelatase: cobA.
Step 8: Sirohydrochlorin => Siroheme. Siroheme + 2 H+ <=> Fe2+ + Sirohydrochlorin (R02864, EC 4.99.1.4). Catalysed by uroporphyrin-III C-methyltransferase / precorrin-2 dehydrogenase / sirohydrochlorin ferrochelatase: cobA.

## Pyrimidine ribonucleotide biosynthesis, UMP => UDP/UTP,CDP/CTP (module M00052, complete in this genome)
Step 1: UMP <=> UDP. ATP + UMP <=> ADP + UDP (R00158, EC 2.7.4.22). Catalysed by uridylate kinase: E3O41_07495.
Step 2: UDP <=> UTP. ATP + UDP <=> ADP + UTP (R00156, EC 2.7.4.6). Catalysed by nucleoside-diphosphate kinase: E3O41_06355.
Step 3: UTP => CTP. ATP + UTP + Ammonia <=> ADP + Orthophosphate + CTP (R00571, EC 6.3.4.2). Catalysed by CTP synthase: E3O41_09170. Alternatively: ATP + UTP + L-Glutamine + H2O <=> ADP + Orthophosphate + CTP + L-Glutamate (R00573, EC 6.3.4.2). Catalysed by CTP synthase: E3O41_09170.
Step 4: CTP <=> CDP. ATP + CDP <=> ADP + CTP (R00570, EC 2.7.4.6). Catalysed by nucleoside-diphosphate kinase: E3O41_06355.

## Coenzyme A biosynthesis, pantothenate => CoA (module M00120, complete in this genome)
Step 1: Pantothenate => D-4'-Phosphopantothenate. ATP + Pantothenate <=> ADP + D-4'-Phosphopantothenate (R03018, EC 2.7.1.33). Catalysed by type I pantothenate kinase: E3O41_11345.
Step 2: D-4'-Phosphopantothenate => (R)-4'-Phosphopantothenoyl-L-cysteine. CTP + D-4'-Phosphopantothenate + L-Cysteine <=> CMP + Diphosphate + (R)-4'-Phosphopantothenoyl-L-cysteine (R04231, EC 6.3.2.5). Catalysed by phosphopantothenoylcysteine decarboxylase / phosphopantothenate---cysteine ligase: E3O41_10445.
Step 3: (R)-4'-Phosphopantothenoyl-L-cysteine => Pantetheine 4'-phosphate. (R)-4'-Phosphopantothenoyl-L-cysteine <=> Pantetheine 4'-phosphate + CO2 (R03269, EC 4.1.1.36). Catalysed by phosphopantothenoylcysteine decarboxylase / phosphopantothenate---cysteine ligase: E3O41_10445.
Step 4: Pantetheine 4'-phosphate => Dephospho-CoA. ATP + Pantetheine 4'-phosphate <=> Diphosphate + Dephospho-CoA (R03035, EC 2.7.7.3). Catalysed by pantetheine-phosphate adenylyltransferase: coaD (E3O41_07870).
Step 5: Dephospho-CoA => CoA. ATP + Dephospho-CoA <=> ADP + CoA (R00130, EC 2.7.1.24). Catalysed by dephospho-CoA kinase: E3O41_05995.

## Adenine ribonucleotide biosynthesis, IMP => ADP,ATP (module M00049, complete in this genome)
Step 1: IMP => N6-(1,2-Dicarboxyethyl)-AMP. GTP + IMP + L-Aspartate <=> GDP + Orthophosphate + N6-(1,2-Dicarboxyethyl)-AMP (R01135, EC 6.3.4.4). Catalysed by adenylosuccinate synthase: E3O41_00525.
Step 2: N6-(1,2-Dicarboxyethyl)-AMP => AMP. N6-(1,2-Dicarboxyethyl)-AMP <=> Fumarate + AMP (R01083, EC 4.3.2.2). Catalysed by adenylosuccinate lyase: E3O41_00560, purB (E3O41_00990).
Step 3: AMP => ADP. ATP + AMP <=> 2 ADP (R00127, EC 2.7.4.3). Catalysed by adenylate kinase: E3O41_11465.
Step 4: ADP => ATP. ATP + NDP <=> ADP + Nucleoside triphosphate (R00331, EC 2.7.4.6). Catalysed by nucleoside-diphosphate kinase: E3O41_06355.

## Lipoic acid biosynthesis, plants and bacteria, octanoyl-ACP => dihydrolipoyl-E2/H (module M00881, complete in this genome)
Step 1: Octanoyl-[acp] => [Lipoyl-carrier protein E2]-N6-octanoyl-L-lysine. Octanoyl-[acp] + Lipoyl-carrier protein E2 <=> [Lipoyl-carrier protein E2]-N6-octanoyl-L-lysine + Acyl-carrier protein (R12427, EC 2.3.1.181). Catalysed by lipoyl(octanoyl) transferase: lipB (E3O41_07740).
Step 2: [Lipoyl-carrier protein E2]-N6-octanoyl-L-lysine => Enzyme N6-(dihydrolipoyl)lysine. [Lipoyl-carrier protein E2]-N6-octanoyl-L-lysine + [Fe-S] cluster scaffold protein carrying a [4Fe-4S]2+ cluster + 2 S-Adenosyl-L-methionine + 2 Reduced [2Fe-2S] ferredoxin + 8 H+ <=> Enzyme N6-(dihydrolipoyl)lysine + [Fe-S] cluster scaffold protein + 2 Hydrogen sulfide + 4 Fe2+ + 2 L-Methionine + 2 5'-Deoxyadenosine + 2 Oxidized [2Fe-2S] ferredoxin (R12423, EC 2.8.1.8). Catalysed by lipoyl synthase: lipA (E3O41_07745).
Step 3: From the substrate of step 1: Octanoyl-[acp] => [Glycine cleavage system H]-N6-octanoyl-L-lysine. Octanoyl-[acp] + Glycine cleavage system H <=> [Glycine cleavage system H]-N6-octanoyl-L-lysine + Acyl-carrier protein (R12428, EC 2.3.1.181). Catalysed by lipoyl(octanoyl) transferase: lipB.
Step 4: [Glycine cleavage system H]-N6-octanoyl-L-lysine => Dihydrolipoylprotein. [Glycine cleavage system H]-N6-octanoyl-L-lysine + [Fe-S] cluster scaffold protein carrying a [4Fe-4S]2+ cluster + 2 S-Adenosyl-L-methionine + 2 Reduced [2Fe-2S] ferredoxin + 8 H+ <=> Dihydrolipoylprotein + [Fe-S] cluster scaffold protein + 2 Hydrogen sulfide + 4 Fe2+ + 2 L-Methionine + 2 5'-Deoxyadenosine + 2 Oxidized [2Fe-2S] ferredoxin (R12424, EC 2.8.1.8). Catalysed by lipoyl synthase: lipA.

## Heme biosynthesis, plants and bacteria, glutamate => heme (module M00121, partly present)
Step 1: L-Glutamate => L-Glutamyl-tRNA(Glu). tRNA(Glu) + L-Glutamate + ATP <=> L-Glutamyl-tRNA(Glu) + Diphosphate + AMP (R05578, EC 6.1.1.17). Catalysed by glutamyl-tRNA synthetase: E3O41_08005.
Step 2: L-Glutamyl-tRNA(Glu) => (S)-4-Amino-5-oxopentanoate. Reaction R04109 (E3O41_12615), as in step 1 of module M00846.
Step 3: (S)-4-Amino-5-oxopentanoate => 5-Aminolevulinate. Reaction R02272 (E3O41_12555), as in step 2 of module M00846.
Step 4: 5-Aminolevulinate => Porphobilinogen. Reaction R00036 (hemB), as in step 3 of module M00846.
Step 5: Porphobilinogen => Hydroxymethylbilane. Reaction R00084 (hemC), as in step 4 of module M00846.
Step 6: Hydroxymethylbilane => Uroporphyrinogen III. Reaction R03165 (E3O41_07635, E3O41_12575), as in step 5 of module M00846.
Step 7: Uroporphyrinogen III => Coproporphyrinogen III. Uroporphyrinogen III <=> Coproporphyrinogen III + 4 CO2 (R03197, EC 4.1.1.37). Catalysed by uroporphyrinogen decarboxylase: hemE (E3O41_12610).
Step 8: Coproporphyrinogen III => Protoporphyrinogen IX. Reaction R03220 or R06895. No gene is listed for this step.
Step 9: Protoporphyrinogen IX => Protoporphyrin. Protoporphyrinogen IX + 3 Oxygen <=> Protoporphyrin + 3 Hydrogen peroxide (R03222, EC 1.3.3.4). Catalysed by protoporphyrinogen/coproporphyrinogen III oxidase: E3O41_12605.
Step 10: Protoporphyrin => Heme. Protoporphyrin + Fe2+ <=> Heme + 2 H+ (R00310, EC 4.98.1.1). Catalysed by protoporphyrin/coproporphyrin ferrochelatase: E3O41_06255.

## Heme biosynthesis, bacteria, glutamyl-tRNA => coproporphyrin III => heme (module M00926, partly present)
Step 1: L-Glutamyl-tRNA(Glu) => (S)-4-Amino-5-oxopentanoate. Reaction R04109 (E3O41_12615), as in step 1 of module M00846.
Step 2: (S)-4-Amino-5-oxopentanoate => 5-Aminolevulinate. Reaction R02272 (E3O41_12555), as in step 2 of module M00846.
Step 3: 5-Aminolevulinate => Porphobilinogen. Reaction R00036 (hemB), as in step 3 of module M00846.
Step 4: Porphobilinogen => Hydroxymethylbilane. Reaction R00084 (hemC), as in step 4 of module M00846.
Step 5: Hydroxymethylbilane => Uroporphyrinogen III. Reaction R03165 (E3O41_07635, E3O41_12575), as in step 5 of module M00846.
Step 6: Uroporphyrinogen III => Coproporphyrinogen III. Reaction R03197 (hemE), as in step 7 of module M00121.
Step 7: Coproporphyrinogen III => Coproporphyrin III. Coproporphyrinogen III + 3 Oxygen <=> Coproporphyrin III + 3 Hydrogen peroxide (R04178, EC 1.3.3.15). Catalysed by protoporphyrinogen/coproporphyrinogen III oxidase: E3O41_12605.
Step 8: Coproporphyrin III => Fe-coproporphyrin III. Fe-coproporphyrin III + 2 H+ <=> Coproporphyrin III + Fe2+ (R11329, EC 4.99.1.9). Catalysed by protoporphyrin/coproporphyrin ferrochelatase: E3O41_06255.
Step 9: Fe-coproporphyrin III => Heme. Reaction R11522. No gene is listed for this step.

## Menaquinone biosynthesis, chorismate (+ polyprenyl-PP) => menaquinol (module M00116, partly present)
Step 1: Chorismate <=> Isochorismate (R01717, EC 5.4.4.2). Catalysed by menaquinone-specific isochorismate synthase: E3O41_10905.
Step 2: Isochorismate => 2-Succinyl-5-enolpyruvyl-6-hydroxy-3-cyclohexene-1-carboxylate. Isochorismate + 2-Oxoglutarate <=> 2-Succinyl-5-enolpyruvyl-6-hydroxy-3-cyclohexene-1-carboxylate + CO2 (R08165, EC 2.2.1.9). Catalysed by 2-succinyl-5-enolpyruvyl-6-hydroxy-3-cyclohexene-1-carboxylate synthase: menD (E3O41_10920).
Step 3: 2-Succinyl-5-enolpyruvyl-6-hydroxy-3-cyclohexene-1-carboxylate => (1R,6R)-6-Hydroxy-2-succinylcyclohexa-2,4-diene-1-carboxylate. Reaction R08166. No gene is listed for this step.
Step 4: (1R,6R)-6-Hydroxy-2-succinylcyclohexa-2,4-diene-1-carboxylate => 2-Succinylbenzoate. 2-Succinylbenzoate + H2O <=> (1R,6R)-6-Hydroxy-2-succinylcyclohexa-2,4-diene-1-carboxylate (R04031, EC 4.2.1.113). Catalysed by o-succinylbenzoate synthase: menC (E3O41_05860), E3O41_10970.
Step 5: 2-Succinylbenzoate => 2-Succinylbenzoyl-CoA. ATP + 2-Succinylbenzoate + CoA <=> AMP + Diphosphate + 2-Succinylbenzoyl-CoA (R04030, EC 6.2.1.26). Catalysed by o-succinylbenzoate---CoA ligase: E3O41_10945.
Step 6: 2-Succinylbenzoyl-CoA => 1,4-Dihydroxy-2-naphthoyl-CoA. 2-Succinylbenzoyl-CoA <=> 1,4-Dihydroxy-2-naphthoyl-CoA + H2O (R07263, EC 4.1.3.36). Catalysed by naphthoate synthase: E3O41_10950.
Step 7: 1,4-Dihydroxy-2-naphthoyl-CoA => 1,4-Dihydroxy-2-naphthoate. Reaction R07262. No gene is listed for this step.
Step 8: 1,4-Dihydroxy-2-naphthoate + all-trans-Polyprenyl diphosphate => Demethylmenaquinol. all-trans-Polyprenyl diphosphate + 1,4-Dihydroxy-2-naphthoate <=> Demethylmenaquinol + Diphosphate + CO2 (R10757, EC 2.5.1.74). Catalysed by 1,4-dihydroxy-2-naphthoate polyprenyltransferase: E3O41_10935.
Step 9: Demethylmenaquinol => Menaquinol. Demethylmenaquinol + S-Adenosyl-L-methionine <=> Menaquinol + S-Adenosyl-L-homocysteine (R09736, EC 2.1.1.163). Catalysed by demethylmenaquinone methyltransferase / 2-methoxy-6-polyprenyl-1,4-benzoquinol methylase: E3O41_10900.

## Tetrahydrofolate biosynthesis, mediated by ribA and trpF, GTP => THF (module M00840, partly present)
Step 1: GTP => 2,5-Diamino-6-(5-phospho-D-ribosylamino)pyrimidin-4(3H)-one. Reaction R00425 (E3O41_03770), as in step 1 of module M00125.
Step 2: 2,5-Diamino-6-(5-phospho-D-ribosylamino)pyrimidin-4(3H)-one => Dihydroneopterin phosphate. Reaction R11072. No gene is listed for this step.
Step 3: Dihydroneopterin phosphate => 7,8-Dihydroneopterin. Reaction R04621. No gene is listed for this step.
Step 4: 7,8-Dihydroneopterin => 6-(Hydroxymethyl)-7,8-dihydropterin. 7,8-Dihydroneopterin <=> Glycolaldehyde + 6-(Hydroxymethyl)-7,8-dihydropterin (R03504, EC 4.1.2.25). Catalysed by 7,8-dihydroneopterin aldolase/epimerase/oxygenase: folB (E3O41_01910).
Step 5: 6-(Hydroxymethyl)-7,8-dihydropterin => 6-Hydroxymethyl-7,8-dihydropterin diphosphate. ATP + 6-(Hydroxymethyl)-7,8-dihydropterin <=> AMP + 6-Hydroxymethyl-7,8-dihydropterin diphosphate (R03503, EC 2.7.6.3). Catalysed by 2-amino-4-hydroxy-6-hydroxymethyldihydropteridine diphosphokinase: folK (E3O41_01915).
Step 6: From the product of step 4: 6-(Hydroxymethyl)-7,8-dihydropterin => Dihydropteroate. 6-(Hydroxymethyl)-7,8-dihydropterin + 4-Aminobenzoate <=> Dihydropteroate + H2O (R03066, EC 2.5.1.15). Catalysed by dihydropteroate synthase: folP (E3O41_01905).
Step 7: From the product of step 5: 6-Hydroxymethyl-7,8-dihydropterin diphosphate => Dihydropteroate. 6-Hydroxymethyl-7,8-dihydropterin diphosphate + 4-Aminobenzoate <=> Diphosphate + Dihydropteroate (R03067, EC 2.5.1.15). Catalysed by dihydropteroate synthase: folP.
Step 8: Dihydropteroate => Dihydrofolate. ATP + Dihydropteroate + L-Glutamate <=> ADP + Orthophosphate + Dihydrofolate (R02237, EC 6.3.2.12, 6.3.2.17). Catalysed by dihydrofolate synthase / folylpolyglutamate synthase: E3O41_06345.
Step 9: Dihydrofolate <=> Tetrahydrofolate. Tetrahydrofolate + NAD+ <=> Dihydrofolate + NADH + H+ (R00936, EC 1.5.1.3). Catalysed by dihydrofolate reductase: E3O41_09440. Alternatively: Tetrahydrofolate + NADP+ <=> Dihydrofolate + NADPH + H+ (R00939, EC 1.5.1.3). Catalysed by dihydrofolate reductase: E3O41_09440.

## De novo pyrimidine biosynthesis, glutamine (+ PRPP) => UMP (module M00051, partly present)
Step 1: L-Glutamine => Carbamoyl phosphate. 2 ATP + L-Glutamine + HCO3- + H2O <=> 2 ADP + Orthophosphate + L-Glutamate + Carbamoyl phosphate (R00575, EC 6.3.5.5). Catalysed by carbamoyl-phosphate synthase large subunit: carB (E3O41_06510); carbamoyl-phosphate synthase small subunit: E3O41_06505.
Step 2: Carbamoyl phosphate => N-Carbamoyl-L-aspartate. Carbamoyl phosphate + L-Aspartate <=> Orthophosphate + N-Carbamoyl-L-aspartate (R01397, EC 2.1.3.2). Catalysed by aspartate carbamoyltransferase catalytic subunit: E3O41_06490.
Step 3: N-Carbamoyl-L-aspartate => (S)-Dihydroorotate. (S)-Dihydroorotate + H2O <=> N-Carbamoyl-L-aspartate (R01993, EC 3.5.2.3). Catalysed by dihydroorotase: E3O41_06495.
Step 4: (S)-Dihydroorotate => Orotate. (S)-Dihydroorotate + Quinone <=> Orotate + Hydroquinone (R01868, EC 1.3.5.2). Catalysed by dihydroorotate dehydrogenase: E3O41_08885.
Step 5: Orotate + 5-Phospho-alpha-D-ribose 1-diphosphate => Orotidine 5'-phosphate. Orotidine 5'-phosphate + Diphosphate <=> Orotate + 5-Phospho-alpha-D-ribose 1-diphosphate (R01870, EC 2.4.2.10). Catalysed by orotate phosphoribosyltransferase: E3O41_13045.
Step 6: Orotidine 5'-phosphate => UMP. Orotidine 5'-phosphate <=> UMP + CO2 (R00965, EC 4.1.1.23). Catalysed by orotidine-5'-phosphate decarboxylase: pyrF (E3O41_06515).

## F420 biosynthesis, archaea (module M00378, partly present)
Step 1: 5-Amino-6-(1-D-ribitylamino)uracil => 5-Amino-5-(4-hydroxybenzyl)-6-(D-ribitylimino)-5,6-dihydrouracil. Reaction R12161. No gene is listed for this step.
Step 2: 5-Amino-5-(4-hydroxybenzyl)-6-(D-ribitylimino)-5,6-dihydrouracil => 7,8-Didemethyl-8-hydroxy-5-deazariboflavin. Reaction R12162. No gene is listed for this step.
Step 3: New starting compound: (2S)-2-Phospholactate => (2S)-Lactyl-2-diphospho-5'-guanosine. (2S)-2-Phospholactate + GTP <=> (2S)-Lactyl-2-diphospho-5'-guanosine + Diphosphate (R09397, EC 2.7.7.68). Catalysed by 2-phospho-L-lactate/phosphoenolpyruvate guanylyltransferase: E3O41_12540.
Step 4: (2S)-Lactyl-2-diphospho-5'-guanosine + 7,8-Didemethyl-8-hydroxy-5-deazariboflavin => Coenzyme F420-0. 7,8-Didemethyl-8-hydroxy-5-deazariboflavin + (2S)-Lactyl-2-diphospho-5'-guanosine <=> Coenzyme F420-0 + GMP (R09398, EC 2.7.8.28). Catalysed by LPPG:FO 2-phospho-L-lactate transferase: cofD (E3O41_07825).
Step 5: Coenzyme F420-0 => Coenzyme F420-1. Coenzyme F420-0 + GTP + L-Glutamate <=> Coenzyme F420-1 + GDP + Orthophosphate (R09399, EC 6.3.2.31). Catalysed by coenzyme F420-0:L-glutamate ligase / coenzyme F420-1:gamma-L-glutamate ligase: cofE (E3O41_12430).
Step 6: Coenzyme F420-1 => Coenzyme F420. Coenzyme F420-1 + GTP + L-Glutamate <=> Coenzyme F420 + GDP + Orthophosphate (R09400, EC 6.3.2.34). Catalysed by coenzyme F420-0:L-glutamate ligase / coenzyme F420-1:gamma-L-glutamate ligase: cofE.

## Molybdenum cofactor biosynthesis, GTP => molybdenum cofactor (module M00880, partly present)
Step 1: GTP => (8S)-3',8-Cyclo-7,8-dihydroguanosine 5'-triphosphate. GTP + S-Adenosyl-L-methionine + Reduced acceptor <=> (8S)-3',8-Cyclo-7,8-dihydroguanosine 5'-triphosphate + 5'-Deoxyadenosine + L-Methionine + Acceptor (R09394, EC 4.1.99.22). Catalysed by GTP 3',8-cyclase: moaA (E3O41_07225).
Step 2: (8S)-3',8-Cyclo-7,8-dihydroguanosine 5'-triphosphate => Precursor Z. (8S)-3',8-Cyclo-7,8-dihydroguanosine 5'-triphosphate + H2O <=> Precursor Z + Diphosphate (R11372, EC 4.6.1.17). Catalysed by cyclic pyranopterin monophosphate synthase: moaC (E3O41_07255).
Step 3: Precursor Z => Molybdopterin. Precursor Z + 2 Thiocarboxy-[sulfur-carrier protein] <=> Molybdopterin + 2 Sulfur-carrier protein (R09395, EC 2.8.1.12). Catalysed by molybdopterin synthase catalytic subunit: E3O41_07275.
Step 4: Molybdopterin => Adenylated molybdopterin. Reaction R09726. No gene is listed for this step.
Step 5: Adenylated molybdopterin => Molybdoenzyme molybdenum cofactor. Adenylated molybdopterin + Molybdate <=> Molybdoenzyme molybdenum cofactor + AMP + H2O (R09735, EC 2.10.1.1). Catalysed by molybdopterin molybdotransferase: E3O41_07250.

## C1-unit interconversion, prokaryotes (module M00140, partly present)
Step 1: Tetrahydrofolate => 5,10-Methylenetetrahydrofolate. 5,10-Methylenetetrahydrofolate + Glycine + H2O <=> Tetrahydrofolate + L-Serine (R00945, EC 2.1.2.1). Catalysed by glycine hydroxymethyltransferase: E3O41_10525.
Step 2: 5,10-Methylenetetrahydrofolate <=> 5,10-Methenyltetrahydrofolate. 5,10-Methylenetetrahydrofolate + NADP+ <=> 5,10-Methenyltetrahydrofolate + NADPH (R01220, EC 1.5.1.5). Catalysed by methylenetetrahydrofolate dehydrogenase (NADP+) / methenyltetrahydrofolate cyclohydrolase: E3O41_10520.
Step 3: 5,10-Methenyltetrahydrofolate <=> 10-Formyltetrahydrofolate. 5,10-Methenyltetrahydrofolate + H2O <=> 10-Formyltetrahydrofolate + H+ (R01655, EC 3.5.4.9). Catalysed by methylenetetrahydrofolate dehydrogenase (NADP+) / methenyltetrahydrofolate cyclohydrolase: E3O41_10520.
Step 4: 10-Formyltetrahydrofolate => Tetrahydrofolate. Reaction R00943. No gene is listed for this step.

## Further reactions
  Malonyl-[acp] methyl ester => 3-Ketoglutaryl-[acp] methyl ester. Malonyl-[acp] methyl ester + Malonyl-[acyl-carrier protein] <=> 3-Ketoglutaryl-[acp] methyl ester + CO2 + Acyl-carrier protein (R10115, EC 2.3.1.179). Catalysed by 3-oxoacyl-[acyl-carrier-protein] synthase II: E3O41_06965.
  3-Ketoglutaryl-[acp] methyl ester => 3-Hydroxyglutaryl-[acp] methyl ester. 3-Ketoglutaryl-[acp] methyl ester + NADPH + H+ <=> 3-Hydroxyglutaryl-[acp] methyl ester + NADP+ (R10116, EC 1.1.1.100). Catalysed by 3-oxoacyl-[acyl-carrier protein] reductase: E3O41_00325, E3O41_08675, E3O41_08680, E3O41_11405.
  Glutaryl-[acp] methyl ester => 3-Ketopimeloyl-[acp] methyl ester. Glutaryl-[acp] methyl ester + Malonyl-[acyl-carrier protein] <=> 3-Ketopimeloyl-[acp] methyl ester + CO2 + Acyl-carrier protein (R10119, EC 2.3.1.179). Catalysed by 3-oxoacyl-[acyl-carrier-protein] synthase II: E3O41_06965.
  3-Ketopimeloyl-[acp] methyl ester => 3-Hydroxypimeloyl-[acp] methyl ester. 3-Ketopimeloyl-[acp] methyl ester + NADPH + H+ <=> 3-Hydroxypimeloyl-[acp] methyl ester + NADP+ (R10120, EC 1.1.1.100). Catalysed by 3-oxoacyl-[acyl-carrier protein] reductase: E3O41_00325, E3O41_08675, E3O41_08680, E3O41_11405.
  Thiamin monophosphate => Thiamin diphosphate. ATP + Thiamin monophosphate <=> ADP + Thiamin diphosphate (R00617, EC 2.7.4.16). Catalysed by thiamine-monophosphate kinase: thiL (E3O41_07925).
  2-Methoxy-6-all-trans-polyprenyl-1,4-benzoquinol => 5-Methoxy-2-methyl-3-(all-trans-polyprenyl)benzene-1,4-diol. S-Adenosyl-L-methionine + 2-Methoxy-6-all-trans-polyprenyl-1,4-benzoquinol <=> S-Adenosyl-L-homocysteine + 5-Methoxy-2-methyl-3-(all-trans-polyprenyl)benzene-1,4-diol (R09737, EC 2.1.1.201). Catalysed by demethylmenaquinone methyltransferase / 2-methoxy-6-polyprenyl-1,4-benzoquinol methylase: E3O41_10900.
  Nicotinate D-ribonucleotide => Deamino-NAD+. ATP + Nicotinate D-ribonucleotide <=> Diphosphate + Deamino-NAD+ (R03005, EC 2.7.7.18). Catalysed by nicotinate-nucleotide adenylyltransferase: E3O41_07375.
  Deamino-NAD+ => NAD+. ATP + Deamino-NAD+ + L-Glutamine + H2O <=> AMP + Diphosphate + NAD+ + L-Glutamate (R00257, EC 6.3.5.1). Catalysed by NAD+ synthase (glutamine-hydrolysing): E3O41_02515.
  D-Fructose 6-phosphate => D-Mannose 6-phosphate. D-Mannose 6-phosphate <=> D-Fructose 6-phosphate (R00772, EC 5.3.1.8). Catalysed by mannose-6-phosphate isomerase: manA (E3O41_09735).
  D-Glucose 1-phosphate => UDP-glucose. UTP + D-Glucose 1-phosphate <=> Diphosphate + UDP-glucose (R00289, EC 2.7.7.9). Catalysed by UTP--glucose-1-phosphate uridylyltransferase: galU (E3O41_03250).
  UDP-glucose => UDP-glucuronate. UDP-glucose + H2O + 2 NAD+ <=> UDP-glucuronate + 2 NADH + 2 H+ (R00286, EC 1.1.1.22). Catalysed by UDPglucose 6-dehydrogenase: E3O41_11580.
  2-Oxo-3-hydroxy-4-phosphobutanoate <=> O-Phospho-4-hydroxy-L-threonine. O-Phospho-4-hydroxy-L-threonine + 2-Oxoglutarate <=> 2-Oxo-3-hydroxy-4-phosphobutanoate + L-Glutamate (R05085, EC 2.6.1.52). Catalysed by phosphoserine aminotransferase: E3O41_03155.
  (2R)-O-Phospho-3-sulfolactate => (2R)-3-Sulfolactate. (2R)-O-Phospho-3-sulfolactate + H2O <=> (2R)-3-Sulfolactate + Orthophosphate (R05789, EC 3.1.3.71). Catalysed by 2-phosphosulfolactate phosphatase: E3O41_11795.
  L-Valine <=> 3-Methyl-2-oxobutanoic acid. L-Valine + 2-Oxoglutarate <=> 3-Methyl-2-oxobutanoic acid + L-Glutamate (R01214, EC 2.6.1.42). Catalysed by branched-chain amino acid aminotransferase: E3O41_08025.
  D-Ribose 5-phosphate + D-Glyceraldehyde 3-phosphate + L-Glutamine => Pyridoxal phosphate. D-Ribose 5-phosphate + D-Glyceraldehyde 3-phosphate + L-Glutamine <=> Pyridoxal phosphate + L-Glutamate + 3 H2O + Orthophosphate (R10089, EC 4.3.3.6). Catalysed by pyridoxal 5'-phosphate synthase pdxS subunit: pdxS (E3O41_08220); pyridoxal 5'-phosphate synthase pdxT subunit: pdxT (E3O41_08215).
  4-Amino-4-deoxychorismate => 4-Aminobenzoate. 4-Amino-4-deoxychorismate <=> 4-Aminobenzoate + Pyruvate (R05553, EC 4.1.3.38). Catalysed by 4-amino-4-deoxychorismate lyase: E3O41_10340.
  Heme => Heme O. Heme + H2O + trans,trans-Farnesyl diphosphate <=> Heme O + Diphosphate (R07411, EC 2.5.1.141). Catalysed by heme o synthase: E3O41_06100.
  GTP => 7,8-Dihydroneopterin 3'-triphosphate. GTP + H2O <=> 7,8-Dihydroneopterin 3'-triphosphate + Formate (R00424, EC 3.5.4.16). Catalysed by GTP cyclohydrolase IA: E3O41_01900.
  NAD+ => NADP+. ATP + NAD+ <=> ADP + NADP+ (R00104, EC 2.7.1.23). Catalysed by NAD+ kinase: E3O41_09180.
  Dihydrofolate <=> Folate. Dihydrofolate + NAD+ <=> Folate + NADH + H+ (R02235, EC 1.5.1.3). Catalysed by dihydrofolate reductase: E3O41_09440.
  Folate => Tetrahydrofolate. Tetrahydrofolate + 2 NAD+ <=> Folate + 2 NADH + 2 H+ (R00937, EC 1.5.1.3). Catalysed by dihydrofolate reductase: E3O41_09440.
  Tetrahydrofolate <=> THF-L-glutamate. ATP + Tetrahydrofolate + L-Glutamate <=> ADP + Orthophosphate + THF-L-glutamate (R00942, EC 6.3.2.17). Catalysed by dihydrofolate synthase / folylpolyglutamate synthase: E3O41_06345.
  Folate => Tetrahydrofolate. Tetrahydrofolate + 2 NADP+ <=> Folate + 2 NADPH + 2 H+ (R00940, EC 1.5.1.3). Catalysed by dihydrofolate reductase: E3O41_09440.
  Dihydrofolate <=> Folate. Dihydrofolate + NADP+ <=> Folate + NADPH + H+ (R02236, EC 1.5.1.3). Catalysed by dihydrofolate reductase: E3O41_09440.
  Enzyme N6-(dihydrolipoyl)lysine <=> Enzyme N6-(lipoyl)lysine. Enzyme N6-(dihydrolipoyl)lysine + NAD+ <=> Enzyme N6-(lipoyl)lysine + NADH + H+ (R07618, EC 1.8.1.4). Catalysed by dihydrolipoyl dehydrogenase: lpdA (E3O41_05125), lpdA (E3O41_08480).
  Pyridoxal <=> Pyridoxal phosphate. ATP + Pyridoxal <=> ADP + Pyridoxal phosphate (R00174, EC 2.7.1.35). Catalysed by pyridoxine kinase: pdxY (E3O41_08200).
  L-Methionine => S-Adenosyl-L-methionine. Orthophosphate + Diphosphate + S-Adenosyl-L-methionine <=> ATP + L-Methionine + H2O (R00177, EC 2.5.1.6). Catalysed by S-adenosylmethionine synthetase: E3O41_06530.
  Nicotinamide => Nicotinate. Nicotinamide + H2O <=> Nicotinate + Ammonia (R01268, EC 3.5.1.19). Catalysed by nicotinamidase/pyrazinamidase: E3O41_09900.
  Nicotinate => Nicotinate D-ribonucleotide. Nicotinate D-ribonucleotide + Diphosphate + ADP + Orthophosphate <=> Nicotinate + 5-Phospho-alpha-D-ribose 1-diphosphate + ATP + H2O + H+ (R01724, EC 6.3.4.21). Catalysed by nicotinate phosphoribosyltransferase: E3O41_08165.
  Pyridoxine <=> Pyridoxine phosphate. ATP + Pyridoxine <=> ADP + Pyridoxine phosphate (R01909, EC 2.7.1.35). Catalysed by pyridoxine kinase: pdxY.
  L-Cysteine => [Enzyme]-S-sulfanylcysteine. [Enzyme]-cysteine + L-Cysteine <=> [Enzyme]-S-sulfanylcysteine + L-Alanine (R07460, EC 2.8.1.7). Catalysed by cysteine desulfurase: E3O41_07445.
  Octanoic acid => [Lipoyl-carrier protein E2]-N6-octanoyl-L-lysine. ATP + Octanoic acid + Lipoyl-carrier protein E2 <=> [Lipoyl-carrier protein E2]-N6-octanoyl-L-lysine + AMP + Diphosphate (R12429, EC 6.3.1.20). Catalysed by lipoate---protein ligase: E3O41_12265.
  7,8-Dihydrobiopterin => Tetrahydrobiopterin. Tetrahydrobiopterin + NADP+ <=> 7,8-Dihydrobiopterin + NADPH + H+ (R11765, EC 1.5.1.3). Catalysed by dihydrofolate reductase: E3O41_09440.
  THF-polyglutamate <=> THF-polyglutamate. ATP + THF-polyglutamate(n) + L-Glutamate <=> ADP + Orthophosphate + THF-polyglutamate(n+1) (R04241, EC 6.3.2.17). Catalysed by dihydrofolate synthase / folylpolyglutamate synthase: E3O41_06345.

## Modules complete in this genome
  Riboflavin biosynthesis, plants and bacteria, GTP => riboflavin/FMN/FAD (M00125)
  Adenine ribonucleotide biosynthesis, IMP => ADP,ATP (M00049)
  Pyrimidine ribonucleotide biosynthesis, UMP => UDP/UTP,CDP/CTP (M00052)
  Coenzyme A biosynthesis, pantothenate => CoA (M00120)
  Siroheme biosynthesis, glutamyl-tRNA => siroheme (M00846)
  Lipoic acid biosynthesis, plants and bacteria, octanoyl-ACP => dihydrolipoyl-E2/H (M00881)
  Pyridoxal phosphate biosynthesis, R5P + glyceraldehyde-3P + glutamine => pyridoxal-P (M00916)
